Complete_Halomonas (EnuhBlaise/Halomonas-elongata-Genome-Scale-Model): Transport, Inner Membrane (part 2 of 2)
Organism: an organism or community that the file does not name
227 reactions and 177 genes.
The model file names no subsystems; reactions are grouped by the subsystem or pathway that their identifiers have in BiGG, VMH, KEGG or MetaCyc, so a group may be only a fragment of its pathway.

124. Maltotriose transport via ABC system (periplasm) (MALTTRabcpp), EC 3.6.3
   ATP [cytosol] + H2O [cytosol] + Maltotriose [periplasm] -> ADP [cytosol] + H+ [cytosol] + Maltotriose [cytosol] + Phosphate [cytosol]
   Genes: (fig_6666666_879901_peg_2642 and fig_6666666_879901_peg_2647) or (fig_6666666_879901_peg_2642 and fig_6666666_879901_peg_2643 and fig_6666666_879901_peg_2644 and fig_6666666_879901_peg_2647)

125. Maltotetraose transport via ABC system (periplasm) (MALTTTRabcpp), EC 3.6.3
   ATP [cytosol] + H2O [cytosol] + Maltotetraose [periplasm] -> ADP [cytosol] + H+ [cytosol] + Maltotetraose [cytosol] + Phosphate [cytosol]
   Genes: (fig_6666666_879901_peg_2642 and fig_6666666_879901_peg_2647) or (fig_6666666_879901_peg_2642 and fig_6666666_879901_peg_2643 and fig_6666666_879901_peg_2644 and fig_6666666_879901_peg_2647)

126. D-mannose transport via PEP:Pyr PTS (periplasm) (MANptspp)
   Phosphoenolpyruvate [cytosol] + D-Mannose [periplasm] -> D-Mannose 6-phosphate [cytosol] + Pyruvate [cytosol]
   Genes: fig_6666666_879901_peg_1610

127. Melibiose transport in via antiport (periplasm) (MELIBt3ipp)
   Melibiose [cytosol] + H+ [periplasm] -> H+ [cytosol] + Melibiose [periplasm]
   Genes: fig_6666666_879901_peg_3161

128. Methanol reversible transport via diffusion (periplasm) (MEOHtrpp)
   Methanol [periplasm] <-> Methanol [cytosol]
   Genes: none (spontaneous)

129. L-methionine transport via ABC system (periplasm) (METabcpp)
   ATP [cytosol] + H2O [cytosol] + L-Methionine [periplasm] -> ADP [cytosol] + H+ [cytosol] + L-Methionine [cytosol] + Phosphate [cytosol]
   Genes: (fig_6666666_879901_peg_1049 and fig_6666666_879901_peg_1050) or (fig_6666666_879901_peg_1049 and fig_6666666_879901_peg_1051) or (fig_6666666_879901_peg_1049 and fig_6666666_879901_peg_1050 and fig_6666666_879901_peg_1051) or (fig_6666666_879901_peg_4069 and fig_6666666_879901_peg_4070 and fig_6666666_879901_peg_4071 and fig_6666666_879901_peg_4072)

130. Mannitol transport via PEP:Pyr PTS (periplasm) (MNLptspp)
   Phosphoenolpyruvate [cytosol] + D-Mannitol [periplasm] -> D-Mannitol 1-phosphate [cytosol] + Pyruvate [cytosol]
   Genes: fig_6666666_879901_peg_1610

131. Manganese (Mn+2) transport in via proton symport (periplasm) (MNt2pp)
   H+ [periplasm] + Mn2+ [periplasm] -> H+ [cytosol] + Mn2+ [cytosol]
   Genes: fig_6666666_879901_peg_783 and fig_6666666_879901_peg_785

132. Nicotinic acid uptake (periplasm) (NACtpp)
   Nicotinate [periplasm] -> Nicotinate [cytosol]

133. Nickel transport out via antiport (periplasm) (NI2t4pp)
   Nickel [cytosol] + H+ [periplasm] + Potassium [periplasm] -> H+ [cytosol] + Potassium [cytosol] + Nickel [periplasm]
   Genes: fig_6666666_879901_peg_2913 or (fig_6666666_879901_peg_1456 and fig_6666666_879901_peg_1699) or (fig_6666666_879901_peg_1456 and fig_6666666_879901_peg_1699 and fig_6666666_879901_peg_2913)

134. NMN transport via NMN glycohydrolase (periplasm) (NMNt7pp), EC 3.2.2.14
   H2O [cytosol] + NMN [periplasm] -> H+ [cytosol] + Nicotinamide [cytosol] + Alpha-D-Ribose 5-phosphate [cytosol]

135. Nitrate transport via ABC system (periplasm) (NO3abcpp), EC 3.6.3.26
   ATP [cytosol] + H2O [cytosol] + Nitrate [periplasm] -> ADP [cytosol] + H+ [cytosol] + Nitrate [cytosol] + Phosphate [cytosol]
   Genes: fig_6666666_879901_peg_2115

136. Nitrate transport in via proton symport (periplasm) (NO3t2pp)
   H+ [periplasm] + Nitrate [periplasm] -> H+ [cytosol] + Nitrate [cytosol]
   Genes: fig_6666666_879901_peg_3827

137. Oxaloacetate transport via proton symport 2 H  periplasm (OAAt2_2pp)
   2 H+ [periplasm] + Oxaloacetate [periplasm] -> 2 H+ [cytosol] + Oxaloacetate [cytosol]
   Genes: fig_6666666_879901_peg_1130

138. Ornithine transport via ABC system (periplasm) (ORNabcpp), EC 3.6.3.21
   ATP [cytosol] + H2O [cytosol] + Ornithine [periplasm] -> ADP [cytosol] + H+ [cytosol] + Ornithine [cytosol] + Phosphate [cytosol]
   Genes: (fig_6666666_879901_peg_1216 and fig_6666666_879901_peg_1217) or (fig_6666666_879901_peg_1216 and fig_6666666_879901_peg_1482) or (fig_6666666_879901_peg_1216 and fig_6666666_879901_peg_1217 and fig_6666666_879901_peg_1482) or (fig_6666666_879901_peg_1216 and fig_6666666_879901_peg_1217 and fig_6666666_879901_peg_1218 and fig_6666666_879901_peg_1219)

139. Orotate transport via proton symport (2 H) (periplasm) (OROTt2_2pp)
   2 H+ [periplasm] + Orotate [periplasm] -> 2 H+ [cytosol] + Orotate [cytosol]
   Genes: fig_6666666_879901_peg_1130

140. Oxalate:Formate antiporter (periplasm) (OXFOt4pp)
   Formate [cytosol] + Oxalate [periplasm] <-> Oxalate [cytosol] + Formate [periplasm]
   Genes: fig_6666666_879901_peg_2972

141. Phosphatidate transport via ABC system (n-C12:0, periplasm) (PA120abcpp)
   ATP [cytosol] + H2O [cytosol] + 1,2-didodecanoyl-sn-glycerol 3-phosphate [cytosol] -> ADP [cytosol] + H+ [cytosol] + Phosphate [cytosol] + 1,2-didodecanoyl-sn-glycerol 3-phosphate [periplasm]
   Genes: fig_6666666_879901_peg_2050

142. Phosphatidate transport via ABC system (n-C14:0, periplasm) (PA140abcpp)
   ATP [cytosol] + H2O [cytosol] + 1,2-ditetradecanoyl-sn-glycerol 3-phosphate [cytosol] -> ADP [cytosol] + H+ [cytosol] + Phosphate [cytosol] + 1,2-ditetradecanoyl-sn-glycerol 3-phosphate [periplasm]
   Genes: fig_6666666_879901_peg_2050

143. Phosphatidate transport via ABC system (n-C14:1, periplasm) (PA141abcpp)
   ATP [cytosol] + H2O [cytosol] + 1,2-ditetradec-7-enoyl-sn-glycerol 3-phosphate [cytosol] -> ADP [cytosol] + H+ [cytosol] + Phosphate [cytosol] + 1,2-ditetradec-7-enoyl-sn-glycerol 3-phosphate [periplasm]
   Genes: fig_6666666_879901_peg_2050

144. Phosphatidate transport via ABC system (n-C16:0, periplasm) (PA160abcpp)
   ATP [cytosol] + H2O [cytosol] + 1,2-dihexadecanoyl-sn-glycerol 3-phosphate [cytosol] -> ADP [cytosol] + H+ [cytosol] + Phosphate [cytosol] + 1,2-dihexadecanoyl-sn-glycerol 3-phosphate [periplasm]
   Genes: fig_6666666_879901_peg_2050

145. Phosphatidate transport via ABC system (n-C16:1, periplasm) (PA161abcpp)
   ATP [cytosol] + H2O [cytosol] + 1,2-dihexadec-9-enoyl-sn-glycerol 3-phosphate [cytosol] -> ADP [cytosol] + H+ [cytosol] + Phosphate [cytosol] + 1,2-dihexadec-9-enoyl-sn-glycerol 3-phosphate [periplasm]
   Genes: fig_6666666_879901_peg_2050

146. Phosphatidate transport via ABC system (n-C18:0, periplasm) (PA180abcpp)
   ATP [cytosol] + H2O [cytosol] + 1,2-dioctadecanoyl-sn-glycerol 3-phosphate [cytosol] -> ADP [cytosol] + H+ [cytosol] + Phosphate [cytosol] + 1,2-dioctadecanoyl-sn-glycerol 3-phosphate [periplasm]
   Genes: fig_6666666_879901_peg_2050

147. Phosphatidate transport via ABC system (n-C18:1, periplasm) (PA181abcpp)
   ATP [cytosol] + H2O [cytosol] + 1,2-dioctadec-11-enoyl-sn-glycerol 3-phosphate [cytosol] -> ADP [cytosol] + H+ [cytosol] + Phosphate [cytosol] + 1,2-dioctadec-11-enoyl-sn-glycerol 3-phosphate [periplasm]
   Genes: fig_6666666_879901_peg_2050

148. Phenylacetic acid transport via sodium symport MSF (PACt3)
   Sodium [periplasm] + Phenylacetic acid [periplasm] <-> Sodium [cytosol] + Phenylacetic acid [cytosol]

149. Phosphatidylethanolamine transport via ABC system (n-C12:0, periplasm) (PE120abcpp)
   ATP [cytosol] + H2O [cytosol] + Phosphatidylethanolamine (didodecanoyl, n-C12:0) [cytosol] -> ADP [cytosol] + H+ [cytosol] + Phosphate [cytosol] + Phosphatidylethanolamine (didodecanoyl, n-C12:0) [periplasm]
   Genes: fig_6666666_879901_peg_1955 or fig_6666666_879901_peg_2050

150. Phosphatidylethanolamine transport via ABC system (n-C14:0, periplasm) (PE140abcpp)
   ATP [cytosol] + H2O [cytosol] + Phosphatidylethanolamine (ditetradecanoyl, n-C14:0) [cytosol] -> ADP [cytosol] + H+ [cytosol] + Phosphate [cytosol] + Phosphatidylethanolamine (ditetradecanoyl, n-C14:0) [periplasm]
   Genes: fig_6666666_879901_peg_2050

151. Phosphatidylethanolamine transport via ABC system (n-C14:1, periplasm) (PE141abcpp)
   ATP [cytosol] + H2O [cytosol] + Phosphatidylethanolamine (ditetradec-7-enoyl, n-C14:1) [cytosol] -> ADP [cytosol] + H+ [cytosol] + Phosphate [cytosol] + Phosphatidylethanolamine (ditetradec-7-enoyl, n-C14:1) [periplasm]
   Genes: fig_6666666_879901_peg_2050

152. Phosphatidylethanolamine transport via ABC system (n-C16:0, periplasm) (PE160abcpp)
   ATP [cytosol] + H2O [cytosol] + Phosphatidylethanolamine (dihexadecanoyl, n-C16:0) [cytosol] -> ADP [cytosol] + H+ [cytosol] + Phosphate [cytosol] + Phosphatidylethanolamine (dihexadecanoyl, n-C16:0) [periplasm]
   Genes: fig_6666666_879901_peg_1955 or fig_6666666_879901_peg_2050

153. Phosphatidylethanolamine transport via ABC system (n-C16:1, periplasm) (PE161abcpp)
   ATP [cytosol] + H2O [cytosol] + Phosphatidylethanolamine (dihexadec-9enoyl, n-C16:1) [cytosol] -> ADP [cytosol] + H+ [cytosol] + Phosphate [cytosol] + Phosphatidylethanolamine (dihexadec-9enoyl, n-C16:1) [periplasm]
   Genes: fig_6666666_879901_peg_1955 or fig_6666666_879901_peg_2050

154. Phosphatidylethanolamine transport via ABC system (n-C18:0, periplasm) (PE180abcpp)
   ATP [cytosol] + H2O [cytosol] + Phosphatidylethanolamine (dioctadecanoyl, n-C18:0) [cytosol] -> ADP [cytosol] + H+ [cytosol] + Phosphate [cytosol] + Phosphatidylethanolamine (dioctadecanoyl, n-C18:0) [periplasm]
   Genes: fig_6666666_879901_peg_1955 or fig_6666666_879901_peg_2050

155. Phosphatidylethanolamine transport via ABC system (n-C18:1, periplasm) (PE181abcpp)
   ATP [cytosol] + H2O [cytosol] + Phosphatidylethanolamine (dioctadec-11-enoyl, n-C18:1) [cytosol] -> ADP [cytosol] + H+ [cytosol] + Phosphate [cytosol] + Phosphatidylethanolamine (dioctadec-11-enoyl, n-C18:1) [periplasm]
   Genes: fig_6666666_879901_peg_1955 or fig_6666666_879901_peg_2050

156. Phosphatidylglycerol transport via ABC system (n-C12:0, periplasm) (PG120abcpp)
   ATP [cytosol] + H2O [cytosol] + Phosphatidylglycerol (didodecanoyl, n-C12:0) [cytosol] -> ADP [cytosol] + H+ [cytosol] + Phosphate [cytosol] + Phosphatidylglycerol (didodecanoyl, n-C12:0) [periplasm]
   Genes: fig_6666666_879901_peg_2050

157. Phosphatidylglycerol transport via ABC system (n-C14:0, periplasm) (PG140abcpp)
   ATP [cytosol] + H2O [cytosol] + Phosphatidylglycerol (ditetradecanoyl, n-C14:0) [cytosol] -> ADP [cytosol] + H+ [cytosol] + Phosphate [cytosol] + Phosphatidylglycerol (ditetradecanoyl, n-C14:0) [periplasm]
   Genes: fig_6666666_879901_peg_2050

158. Phosphatidylglycerol transport via ABC system (n-C14:1, periplasm) (PG141abcpp)
   ATP [cytosol] + H2O [cytosol] + Phosphatidylglycerol (ditetradec-7-enoyl, n-C14:1) [cytosol] -> ADP [cytosol] + H+ [cytosol] + Phosphate [cytosol] + Phosphatidylglycerol (ditetradec-7-enoyl, n-C14:1) [periplasm]
   Genes: fig_6666666_879901_peg_2050

159. Phosphatidylglycerol transport via ABC system (n-C16:0, periplasm) (PG160abcpp)
   ATP [cytosol] + H2O [cytosol] + Phosphatidylglycerol (dihexadecanoyl, n-C16:0) [cytosol] -> ADP [cytosol] + H+ [cytosol] + Phosphate [cytosol] + Phosphatidylglycerol (dihexadecanoyl, n-C16:0) [periplasm]
   Genes: fig_6666666_879901_peg_2050

160. Phosphatidylglycerol transport via ABC system (n-C16:1, periplasm) (PG161abcpp)
   ATP [cytosol] + H2O [cytosol] + Phosphatidylglycerol (dihexadec-9-enoyl, n-C16:1) [cytosol] -> ADP [cytosol] + H+ [cytosol] + Phosphate [cytosol] + Phosphatidylglycerol (dihexadec-9-enoyl, n-C16:1) [periplasm]
   Genes: fig_6666666_879901_peg_2050

161. Phosphatidylglycerol transport via ABC system (n-C18:0, periplasm) (PG180abcpp)
   ATP [cytosol] + H2O [cytosol] + Phosphatidylglycerol (dioctadecanoyl, n-C18:0) [cytosol] -> ADP [cytosol] + H+ [cytosol] + Phosphate [cytosol] + Phosphatidylglycerol (dioctadecanoyl, n-C18:0) [periplasm]
   Genes: fig_6666666_879901_peg_2050

162. Phosphatidylglycerol transport via ABC system (n-C18:1, periplasm) (PG181abcpp)
   ATP [cytosol] + H2O [cytosol] + Phosphatidylglycerol (dioctadec-11-enoyl, n-C18:1) [cytosol] -> ADP [cytosol] + H+ [cytosol] + Phosphate [cytosol] + Phosphatidylglycerol (dioctadec-11-enoyl, n-C18:1) [periplasm]
   Genes: fig_6666666_879901_peg_2050

163. Phosphatidylglycerophosphate transport via ABC system (n-C12:0, periplasm) (PGP120abcpp)
   ATP [cytosol] + H2O [cytosol] + Phosphatidylglycerophosphate (didodecanoyl, n-C12:0) [cytosol] -> ADP [cytosol] + H+ [cytosol] + Phosphate [cytosol] + Phosphatidylglycerophosphate (didodecanoyl, n-C12:0) [periplasm]
   Genes: fig_6666666_879901_peg_1955 or fig_6666666_879901_peg_2050

164. Phosphatidylglycerophosphate transport via ABC system (n-C14:0, periplasm) (PGP140abcpp)
   ATP [cytosol] + H2O [cytosol] + Phosphatidylglycerophosphate (ditetradecanoyl, n-C14:0) [cytosol] -> ADP [cytosol] + H+ [cytosol] + Phosphate [cytosol] + Phosphatidylglycerophosphate (ditetradecanoyl, n-C14:0) [periplasm]
   Genes: fig_6666666_879901_peg_2050

165. Phosphatidylglycerophosphate transport via ABC system (n-C14:1, periplasm) (PGP141abcpp)
   ATP [cytosol] + H2O [cytosol] + Phosphatidylglycerophosphate (ditetradec-7-enoyl, n-C14:1) [cytosol] -> ADP [cytosol] + H+ [cytosol] + Phosphate [cytosol] + Phosphatidylglycerophosphate (ditetradec-7-enoyl, n-C14:1) [periplasm]
   Genes: fig_6666666_879901_peg_2050

166. Phosphatidylglycerophosphate transport via ABC system (n-C16:0, periplasm) (PGP160abcpp)
   ATP [cytosol] + H2O [cytosol] + Phosphatidylglycerophosphate (dihexadecanoyl, n-C16:0) [cytosol] -> ADP [cytosol] + H+ [cytosol] + Phosphate [cytosol] + Phosphatidylglycerophosphate (dihexadecanoyl, n-C16:0) [periplasm]
   Genes: fig_6666666_879901_peg_1955 or fig_6666666_879901_peg_2050

167. Phosphatidylglycerophosphate transport via ABC system (n-C16:1, periplasm) (PGP161abcpp)
   ATP [cytosol] + H2O [cytosol] + Phosphatidylglycerophosphate (dihexadec-9-enoyl, n-C16:1) [cytosol] -> ADP [cytosol] + H+ [cytosol] + Phosphate [cytosol] + Phosphatidylglycerophosphate (dihexadec-9-enoyl, n-C16:1) [periplasm]
   Genes: fig_6666666_879901_peg_1955 or fig_6666666_879901_peg_2050

168. Phosphatidylglycerophosphate transport via ABC system (n-C18:0, periplasm) (PGP180abcpp)
   ATP [cytosol] + H2O [cytosol] + Phosphatidylglycerophosphate (dioctadecanoyl, n-C18:0) [cytosol] -> ADP [cytosol] + H+ [cytosol] + Phosphate [cytosol] + Phosphatidylglycerophosphate (dioctadecanoyl, n-C18:0) [periplasm]
   Genes: fig_6666666_879901_peg_1955 or fig_6666666_879901_peg_2050

169. Phosphatidylglycerophosphate transport via ABC system (n-C18:1, periplasm) (PGP181abcpp)
   ATP [cytosol] + H2O [cytosol] + Phosphatidylglycerophosphate (dioctadec-11-enoyl, n-C18:1) [cytosol] -> ADP [cytosol] + H+ [cytosol] + Phosphate [cytosol] + Phosphatidylglycerophosphate (dioctadec-11-enoyl, n-C18:1) [periplasm]
   Genes: fig_6666666_879901_peg_1955 or fig_6666666_879901_peg_2050

170. Protoheme transport via ABC system (periplasm) (PHEMEabcpp), EC 3.6.3.41
   ATP [cytosol] + H2O [cytosol] + Protoheme [cytosol] -> ADP [cytosol] + H+ [cytosol] + Phosphate [cytosol] + Protoheme [periplasm]
   Genes: (fig_6666666_879901_peg_2599 and fig_6666666_879901_peg_2601) or (fig_6666666_879901_peg_2599 and fig_6666666_879901_peg_2603) or (fig_6666666_879901_peg_1403 and fig_6666666_879901_peg_1404 and fig_6666666_879901_peg_1405) or (fig_6666666_879901_peg_2599 and fig_6666666_879901_peg_2600 and fig_6666666_879901_peg_2601) or (fig_6666666_879901_peg_2599 and fig_6666666_879901_peg_2601 and fig_6666666_879901_peg_2603)

171. L-phenylalanine reversible transport via proton symport (periplasm) (PHEt2rpp)
   H+ [periplasm] + L-Phenylalanine [periplasm] <-> H+ [cytosol] + L-Phenylalanine [cytosol]
   Genes: fig_6666666_879901_peg_1083

172. Pantothenate sodium symporter (periplasm) (PNTOt4pp)
   Sodium [periplasm] + (R)-Pantothenate [periplasm] -> Sodium [cytosol] + (R)-Pantothenate [cytosol]
   Genes: fig_6666666_879901_peg_2094 or fig_6666666_879901_peg_872

173. H+/Propionate symporter (periplasm) (PPAt2pp)
   H+ [periplasm] + Propionate (n-C3:0) [periplasm] -> H+ [cytosol] + Propionate (n-C3:0) [cytosol]
   Genes: fig_6666666_879901_peg_2787

174. Na+/Propionate symporter (periplasm) (PPAt4pp)
   Sodium [periplasm] + Propionate (n-C3:0) [periplasm] -> Sodium [cytosol] + Propionate (n-C3:0) [cytosol]
   Genes: fig_6666666_879901_peg_1250 or fig_6666666_879901_peg_2787

175. L-proline transport via ABC system (periplasm) (PROabcpp)
   ATP [cytosol] + H2O [cytosol] + L-Proline [periplasm] -> ADP [cytosol] + H+ [cytosol] + Phosphate [cytosol] + L-Proline [cytosol]
   Genes: fig_6666666_879901_peg_18 or fig_6666666_879901_peg_1953 or (fig_6666666_879901_peg_1833 and fig_6666666_879901_peg_3734) or (fig_6666666_879901_peg_2543 and fig_6666666_879901_peg_2544 and fig_6666666_879901_peg_2545) or (fig_6666666_879901_peg_2543 and fig_6666666_879901_peg_2545 and fig_6666666_879901_peg_2546) or (fig_6666666_879901_peg_4069 and fig_6666666_879901_peg_4070 and fig_6666666_879901_peg_4071 and fig_6666666_879901_peg_4072) or (fig_6666666_879901_peg_805 and fig_6666666_879901_peg_806 and fig_6666666_879901_peg_807 and fig_6666666_879901_peg_808 and fig_6666666_879901_peg_809)

176. L-proline reversible transport via proton symport (periplasm) (PROt2rpp)
   H+ [periplasm] + L-Proline [periplasm] <-> H+ [cytosol] + L-Proline [cytosol]
   Genes: fig_6666666_879901_peg_565

177. L-Prolinylglycine (Pro-Gly) transport via ABC system (periplasm) (PROGLYabcpp)
   ATP [cytosol] + H2O [cytosol] + L-Prolinylglycine [periplasm] -> ADP [cytosol] + H+ [cytosol] + Phosphate [cytosol] + L-Prolinylglycine [cytosol]
   Genes: (fig_6666666_879901_peg_1620 and fig_6666666_879901_peg_193 and fig_6666666_879901_peg_194 and fig_6666666_879901_peg_196) or (fig_6666666_879901_peg_1620 and fig_6666666_879901_peg_192 and fig_6666666_879901_peg_193 and fig_6666666_879901_peg_194 and fig_6666666_879901_peg_196)

178. Na+/Proline-L symporter (periplasm) (PROt4pp)
   Sodium [periplasm] + L-Proline [periplasm] -> Sodium [cytosol] + L-Proline [cytosol]
   Genes: fig_6666666_879901_peg_1250 or fig_6666666_879901_peg_2094

179. Putrescine transport via ABC system (periplasm) (PTRCabcpp), EC 3.6.3.31
   ATP [cytosol] + H2O [cytosol] + Putrescine [periplasm] -> ADP [cytosol] + H+ [cytosol] + Phosphate [cytosol] + Putrescine [cytosol]
   Genes: fig_6666666_879901_peg_3706 or (fig_6666666_879901_peg_1900 and fig_6666666_879901_peg_3688) or (fig_6666666_879901_peg_1900 and fig_6666666_879901_peg_3701) or (fig_6666666_879901_peg_2676 and fig_6666666_879901_peg_3701) or (fig_6666666_879901_peg_3701 and fig_6666666_879901_peg_3706) or (fig_6666666_879901_peg_2677 and fig_6666666_879901_peg_3706 and fig_6666666_879901_peg_990) or (fig_6666666_879901_peg_1899 and fig_6666666_879901_peg_3701 and fig_6666666_879901_peg_3705 and fig_6666666_879901_peg_3706)

180. Pyridoxamine import (PYDAMtpp)
   Pyridoxamine [periplasm] -> Pyridoxamine [cytosol]

181. Pyridoxine import (PYDXNtpp)
   Pyridoxine [periplasm] -> Pyridoxine [cytosol]

182. Pyruvate transport via sodium symport (PYRt4pp)
   Sodium [periplasm] + Pyruvate [periplasm] -> Sodium [cytosol] + Pyruvate [cytosol]
   Genes: fig_6666666_879901_peg_2787

183. D-ribose transport via ABC system (periplasm) (RIBabcpp), EC 3.6.3.17
   ATP [cytosol] + H2O [cytosol] + D-Ribose [periplasm] -> ADP [cytosol] + H+ [cytosol] + Phosphate [cytosol] + D-Ribose [cytosol]
   Genes: fig_6666666_879901_peg_1807 or fig_6666666_879901_peg_3967 or fig_6666666_879901_peg_3969 or (fig_6666666_879901_peg_1802 and fig_6666666_879901_peg_1807) or (fig_6666666_879901_peg_1802 and fig_6666666_879901_peg_1807 and fig_6666666_879901_peg_2949) or (fig_6666666_879901_peg_1806 and fig_6666666_879901_peg_1807 and fig_6666666_879901_peg_2948)

184. Salmochelin S4 transport via ABC system periplasm (SALCHS4abcpp)
   ATP [cytosol] + H2O [cytosol] + Salmochelin-S4 [cytosol] -> ADP [cytosol] + H+ [cytosol] + Phosphate [cytosol] + Salmochelin-S4 [periplasm]
   Genes: fig_6666666_879901_peg_2050

185. Salicin transport via PEPPyr  periplasm (SALCptspp)
   Phosphoenolpyruvate [cytosol] + Salicin [periplasm] -> Pyruvate [cytosol] + Salicin 6-phosphate [cytosol]
   Genes: fig_6666666_879901_peg_1931

186. L-serine via sodium symport (periplasm) (SERt4pp)
   Sodium [periplasm] + L-Serine [periplasm] -> Sodium [cytosol] + L-Serine [cytosol]
   Genes: fig_6666666_879901_peg_2086

187. Sulfite transport via ABC system (periplasm) (SO3abcpp)
   ATP [cytosol] + H2O [cytosol] + Sulfite [periplasm] -> ADP [cytosol] + H+ [cytosol] + Phosphate [cytosol] + Sulfite [cytosol]
   Genes: fig_6666666_879901_peg_511 and fig_6666666_879901_peg_512

188. Sucrose transport via PEP:Pyr  (periplasm) (SUCptspp)
   Phosphoenolpyruvate [cytosol] + Sucrose [periplasm] -> Pyruvate [cytosol] + Sucrose 6-phosphate [cytosol]
   Genes: fig_6666666_879901_peg_1610

189. T4HCINNM transport via diffusion  periplasm (T4HCINNMtpp)
   Trans 4 Hydroxycinnamate [periplasm] <-> Trans 4 Hydroxycinnamate [cytosol]

190. Taurine transport via ABC system (periplasm) (TAURabcpp), EC 3.6.3.36
   ATP [cytosol] + H2O [cytosol] + Taurine [periplasm] -> ADP [cytosol] + H+ [cytosol] + Phosphate [cytosol] + Taurine [cytosol]
   Genes: fig_6666666_879901_peg_17 or fig_6666666_879901_peg_2871

191. Thiamine transport via ABC system (periplasm) (THMabcpp)
   ATP [cytosol] + H2O [cytosol] + Thiamin [periplasm] -> ADP [cytosol] + H+ [cytosol] + Phosphate [cytosol] + Thiamin [cytosol]
   Genes: fig_6666666_879901_peg_1900 or fig_6666666_879901_peg_2676 or fig_6666666_879901_peg_2700

192. Trehalose transport via PEP:Pyr PTS (periplasm) (TREptspp), EC 2.7.1.69
   Phosphoenolpyruvate [cytosol] + Trehalose [periplasm] -> Pyruvate [cytosol] + Alpha,alpha'-Trehalose 6-phosphate [cytosol]
   Genes: fig_6666666_879901_peg_1610

193. L-tryptophan reversible transport via proton symport (periplasm) (TRPt2rpp)
   H+ [periplasm] + L-Tryptophan [periplasm] <-> H+ [cytosol] + L-Tryptophan [cytosol]
   Genes: fig_6666666_879901_peg_1083

194. L-tyrosine reversible transport via proton symport (periplasm) (TYRt2rpp)
   H+ [periplasm] + L-Tyrosine [periplasm] <-> H+ [cytosol] + L-Tyrosine [cytosol]
   Genes: fig_6666666_879901_peg_1083

195. UHBZ1t LPAREN pp RPAREN (UHBZ1t_pp)
   H+ [periplasm] + 4-Hydroxybenzoate [periplasm] <-> 4-Hydroxybenzoate [cytosol] + H+ [cytosol]
   Genes: fig_6666666_879901_peg_3571

196. L-valine transport via ABC system (periplasm) (VALabcpp)
   ATP [cytosol] + H2O [cytosol] + L-Valine [periplasm] -> ADP [cytosol] + H+ [cytosol] + Phosphate [cytosol] + L-Valine [cytosol]
   Genes: fig_6666666_879901_peg_425 or fig_6666666_879901_peg_50 or (fig_6666666_879901_peg_422 and fig_6666666_879901_peg_423 and fig_6666666_879901_peg_426) or (fig_6666666_879901_peg_422 and fig_6666666_879901_peg_425 and fig_6666666_879901_peg_806) or (fig_6666666_879901_peg_426 and fig_6666666_879901_peg_50 and fig_6666666_879901_peg_610) or (fig_6666666_879901_peg_4069 and fig_6666666_879901_peg_4070 and fig_6666666_879901_peg_4071 and fig_6666666_879901_peg_4072)

197. L-valine reversible transport via proton symport (periplasm) (VALt2rpp)
   H+ [periplasm] + L-Valine [periplasm] <-> H+ [cytosol] + L-Valine [cytosol]
   Genes: fig_6666666_879901_peg_2083

198. D-xylose transport via ABC system (periplasm) (XYLabcpp)
   ATP [cytosol] + H2O [cytosol] + D-Xylose [periplasm] -> ADP [cytosol] + H+ [cytosol] + Phosphate [cytosol] + D-Xylose [cytosol]
   Genes: (fig_6666666_879901_peg_2950 and fig_6666666_879901_peg_3078) or (fig_6666666_879901_peg_3078 and fig_6666666_879901_peg_3966) or (fig_6666666_879901_peg_2950 and fig_6666666_879901_peg_3078 and fig_6666666_879901_peg_3966)

199. D-xylose transport in via proton symport (periplasm) (XYLt2pp)
   H+ [periplasm] + D-Xylose [periplasm] -> H+ [cytosol] + D-Xylose [cytosol]
   Genes: fig_6666666_879901_peg_557

200. Zinc transport out via antiport (periplasm) (ZN2t4pp)
   Zinc [cytosol] + H+ [periplasm] + Potassium [periplasm] -> H+ [cytosol] + Potassium [cytosol] + Zinc [periplasm]
   Genes: fig_6666666_879901_peg_2913 or (fig_6666666_879901_peg_1456 and fig_6666666_879901_peg_1699) or (fig_6666666_879901_peg_1456 and fig_6666666_879901_peg_1699 and fig_6666666_879901_peg_2913)

201. L-arabinose transport via ABC system (periplasm) (ARBabcpp), EC 3.6.3.17
   ATP [cytosol] + H2O [cytosol] + L-Arabinose [periplasm] -> ADP [cytosol] + L-Arabinose [cytosol] + H+ [cytosol] + Phosphate [cytosol]
   Genes: (fig_6666666_879901_peg_1076 and fig_6666666_879901_peg_1077) or (fig_6666666_879901_peg_1076 and fig_6666666_879901_peg_1077 and fig_6666666_879901_peg_1078) or (fig_6666666_879901_peg_1076 and fig_6666666_879901_peg_1078 and fig_6666666_879901_peg_3079)

202. L-arabinose transport via proton symport (periplasm) (ARBt2rpp)
   L-Arabinose [periplasm] + H+ [periplasm] <-> L-Arabinose [cytosol] + H+ [cytosol]
   Genes: fig_6666666_879901_peg_2087

203. L-arabinose transport via proton antiport (periplasm) (ARBt3ipp)
   L-Arabinose [cytosol] + H+ [periplasm] -> H+ [cytosol] + L-Arabinose [periplasm]
   Genes: fig_6666666_879901_peg_3161

204. L-arginine transport via ABC system (periplasm) (ARGabcpp), EC 3.6.3.21
   ATP [cytosol] + H2O [cytosol] + L-Arginine [periplasm] -> ADP [cytosol] + L-Arginine [cytosol] + H+ [cytosol] + Phosphate [cytosol]
   Genes: (fig_6666666_879901_peg_12 and fig_6666666_879901_peg_1482) or (fig_6666666_879901_peg_1216 and fig_6666666_879901_peg_1217) or (fig_6666666_879901_peg_1216 and fig_6666666_879901_peg_1482) or (fig_6666666_879901_peg_1492 and fig_6666666_879901_peg_1832) or (fig_6666666_879901_peg_12 and fig_6666666_879901_peg_1482 and fig_6666666_879901_peg_1832) or (fig_6666666_879901_peg_1216 and fig_6666666_879901_peg_1217 and fig_6666666_879901_peg_1482) or (fig_6666666_879901_peg_12 and fig_6666666_879901_peg_1482 and fig_6666666_879901_peg_1491 and fig_6666666_879901_peg_1832) or (fig_6666666_879901_peg_1216 and fig_6666666_879901_peg_1217 and fig_6666666_879901_peg_1218 and fig_6666666_879901_peg_1219) or (fig_6666666_879901_peg_4069 and fig_6666666_879901_peg_4070 and fig_6666666_879901_peg_4071 and fig_6666666_879901_peg_4072)

205. L-arginine transport out via proton antiport (cytoplasm to periplasm) (ARGt3pp)
   L-Arginine [cytosol] + H+ [periplasm] -> H+ [cytosol] + L-Arginine [periplasm]
   Genes: fig_6666666_879901_peg_1545

206. Lysine/Cadaverine antiporter (periplasm) (CADVtpp)
   1,5-Diaminopentane [cytosol] + H+ [periplasm] + L-Lysine [periplasm] -> H+ [cytosol] + L-Lysine [cytosol] + 1,5-Diaminopentane [periplasm]
   Genes: fig_6666666_879901_peg_839

207. L-lysine transport out via proton antiport (cytoplasm to periplasm) (LYSt3pp)
   L-Lysine [cytosol] + H+ [periplasm] -> H+ [cytosol] + L-Lysine [periplasm]
   Genes: fig_6666666_879901_peg_1545 or fig_6666666_879901_peg_1639

208. L-lysine transport via ABC system (periplasm) (LYSabcpp), EC 3.6.3.21
   ATP [cytosol] + H2O [cytosol] + L-Lysine [periplasm] -> ADP [cytosol] + H+ [cytosol] + L-Lysine [cytosol] + Phosphate [cytosol]
   Genes: (fig_6666666_879901_peg_1216 and fig_6666666_879901_peg_1217) or (fig_6666666_879901_peg_1216 and fig_6666666_879901_peg_1482) or (fig_6666666_879901_peg_1492 and fig_6666666_879901_peg_1832) or (fig_6666666_879901_peg_1216 and fig_6666666_879901_peg_1217 and fig_6666666_879901_peg_1482) or (fig_6666666_879901_peg_1216 and fig_6666666_879901_peg_1494 and fig_6666666_879901_peg_3911) or (fig_6666666_879901_peg_3911 and fig_6666666_879901_peg_3935 and fig_6666666_879901_peg_687) or (fig_6666666_879901_peg_1216 and fig_6666666_879901_peg_1217 and fig_6666666_879901_peg_1218 and fig_6666666_879901_peg_1219)

209. Chromate transport via ABC system (periplasm) (CRO4abcpp)
   ATP [cytosol] + H2O [cytosol] + Chromate [periplasm] -> ADP [cytosol] + H+ [cytosol] + Phosphate [cytosol] + Chromate [cytosol]
   Genes: fig_6666666_879901_peg_511 and fig_6666666_879901_peg_512

210. Chromate transport out via proton antiport (cytoplasm to periplasm) (CRO4t3pp)
   H+ [periplasm] + Chromate [cytosol] -> H+ [cytosol] + Chromate [periplasm]
   Genes: fig_6666666_879901_peg_1370

211. L-cysteine export via ABC system (cytoplasm to periplasm) (CYSabc2pp), EC 3.6.3.21
   ATP [cytosol] + L-Cysteine [cytosol] + H2O [cytosol] -> ADP [cytosol] + H+ [cytosol] + Phosphate [cytosol] + L-Cysteine [periplasm]
   Genes: fig_6666666_879901_peg_366 and fig_6666666_879901_peg_367

212. L-cysteine uptake via ABC system (periplasm) (CYSabcpp), EC 3.6.3.21
   ATP [cytosol] + H2O [cytosol] + L-Cysteine [periplasm] -> ADP [cytosol] + L-Cysteine [cytosol] + H+ [cytosol] + Phosphate [cytosol]
   Genes: fig_6666666_879901_peg_2557 and fig_6666666_879901_peg_2558 and fig_6666666_879901_peg_2559

213. L-cysteine export via facilitated transport (CYStpp)
   L-Cysteine [cytosol] -> L-Cysteine [periplasm]
   Genes: fig_6666666_879901_peg_2616 or fig_6666666_879901_peg_2635 or fig_6666666_879901_peg_3021 or fig_6666666_879901_peg_987

214. D-arabinose transport via ABC system (periplasm) (DARBabcpp)
   ATP [cytosol] + H2O [cytosol] + D Arabinose [periplasm] -> ADP [cytosol] + H+ [cytosol] + Phosphate [cytosol] + D Arabinose [cytosol]
   Genes: (fig_6666666_879901_peg_1076 and fig_6666666_879901_peg_1077) or (fig_6666666_879901_peg_1076 and fig_6666666_879901_peg_1077 and fig_6666666_879901_peg_1078) or (fig_6666666_879901_peg_1076 and fig_6666666_879901_peg_1078 and fig_6666666_879901_peg_2322) or (fig_6666666_879901_peg_1076 and fig_6666666_879901_peg_1078 and fig_6666666_879901_peg_3079)

215. D-arabinose transport via proton antiport (periplasm) (DARBt3ipp)
   H+ [periplasm] + D Arabinose [cytosol] -> H+ [cytosol] + D Arabinose [periplasm]
   Genes: fig_6666666_879901_peg_2627 or fig_6666666_879901_peg_3161

216. D-arabinose transport via proton symport (periplasm) (DARBt2rpp)
   H+ [periplasm] + D Arabinose [periplasm] -> H+ [cytosol] + D Arabinose [cytosol]
   Genes: fig_6666666_879901_peg_2087 or fig_6666666_879901_peg_2827

217. Iron (II) transport via ABC system (GTP) (periplasm) (FE2Gabcpp)
   GTP [cytosol] + H2O [cytosol] + Fe2+ [periplasm] -> Fe2+ [cytosol] + GDP [cytosol] + H+ [cytosol] + Phosphate [cytosol]
   Genes: fig_6666666_879901_peg_3719

218. Iron(II) transport out via antiport (periplasm) (FE2t4pp)
   Fe2+ [cytosol] + H+ [periplasm] + Potassium [periplasm] -> H+ [cytosol] + Potassium [cytosol] + Fe2+ [periplasm]
   Genes: fig_6666666_879901_peg_2913 or (fig_6666666_879901_peg_1456 and fig_6666666_879901_peg_1699) or (fig_6666666_879901_peg_1456 and fig_6666666_879901_peg_1699 and fig_6666666_879901_peg_2913)

219. Glutathione export via ABC system (cytoplasm to periplasm) (GTHRDabc2pp)
   ATP [cytosol] + Reduced glutathione [cytosol] + H2O [cytosol] -> ADP [cytosol] + H+ [cytosol] + Phosphate [cytosol] + Reduced glutathione [periplasm]
   Genes: fig_6666666_879901_peg_366 and fig_6666666_879901_peg_367

220. Reduced glutathione via ABC system (periplasm) (GTHRDabcpp)
   ATP [cytosol] + H2O [cytosol] + Reduced glutathione [periplasm] -> ADP [cytosol] + Reduced glutathione [cytosol] + H+ [cytosol] + Phosphate [cytosol]
   Genes: (fig_6666666_879901_peg_1620 and fig_6666666_879901_peg_2264) or (fig_6666666_879901_peg_1619 and fig_6666666_879901_peg_1620 and fig_6666666_879901_peg_2264)

221. Spermidine transport via ABC system (periplasm) (SPMDabcpp), EC 3.6.3.31
   ATP [cytosol] + H2O [cytosol] + Spermidine [periplasm] -> ADP [cytosol] + H+ [cytosol] + Phosphate [cytosol] + Spermidine [cytosol]
   Genes: fig_6666666_879901_peg_3706 or (fig_6666666_879901_peg_2677 and fig_6666666_879901_peg_3706 and fig_6666666_879901_peg_990) or (fig_6666666_879901_peg_1899 and fig_6666666_879901_peg_3701 and fig_6666666_879901_peg_3705 and fig_6666666_879901_peg_3706)

222. Spermidine transport out via proton antiport (periplasm) (SPMDt3pp)
   Spermidine [cytosol] + H+ [periplasm] -> H+ [cytosol] + Spermidine [periplasm]
   Genes: fig_6666666_879901_peg_3299

223. Succinate transport via proton symport (2 H) (periplasm) (SUCCt2_2pp)
   2 H+ [periplasm] + Succinate [periplasm] -> 2 H+ [cytosol] + Succinate [cytosol]
   Genes: fig_6666666_879901_peg_1130

224. Tartrate/succinate antiporter (periplasm) (TARTRt7pp)
   Succinate [cytosol] + L-tartrate [periplasm] <-> L-tartrate [cytosol] + Succinate [periplasm]
   Genes: fig_6666666_879901_peg_2904

225. L-threonine transport via ABC system (periplasm) (THRabcpp)
   ATP [cytosol] + H2O [cytosol] + L-Threonine [periplasm] -> ADP [cytosol] + H+ [cytosol] + Phosphate [cytosol] + L-Threonine [cytosol]
   Genes: fig_6666666_879901_peg_425 or fig_6666666_879901_peg_50 or (fig_6666666_879901_peg_422 and fig_6666666_879901_peg_425 and fig_6666666_879901_peg_806) or (fig_6666666_879901_peg_426 and fig_6666666_879901_peg_50 and fig_6666666_879901_peg_610)

226. L-threonine efflux transport via proton antiport (periplasm) (THRt2pp)
   L-Threonine [cytosol] + H+ [periplasm] -> H+ [cytosol] + L-Threonine [periplasm]
   Genes: fig_6666666_879901_peg_528

227. L-threonine  via sodium symport (periplasm) (THRt4pp)
   Sodium [periplasm] + L-Threonine [periplasm] -> Sodium [cytosol] + L-Threonine [cytosol]
   Genes: fig_6666666_879901_peg_2086